AGORA2 Escherichia coli TW09098, a genome-scale metabolic model of Escherichia coli TW09098: subsystems with one or two reactions

Carbon fixation pathways in prokaryotes
- 3-hydroxypropanoyl-CoA(4-) <-> Water + acryloyl-CoA(4-) in the cytosol. 3-Hydroxypropionyl-CoA hydro-lyase, encoded by ECTW09098_RS02980 or ECTW09098_RS10820.

Benzoate degradation
- Coenzyme A + 3-Oxoadipyl-CoA -> Acetyl-CoA + Succinyl-CoA in the cytosol. 3-oxoadipyl-CoA thiolase (EC 2.3.1.174), no gene assigned.

Aminobenzoate degradation
- 4-nitrophenyl phosphate(2-) + Water -> proton + hydrogenphosphate + 4-Hydroxynitrobenzene, p-Nitrophenol in the cytosol. 4-Nitrophenyl phosphate phosphohydrolase (EC 3.1.3.1, 3.1.3.2, 3.1.3.41), encoded by ECTW09098_RS22895.
- Benzamide + Water -> benzoate + Ammonium in the cytosol. Acylamide aminohydrolase (EC 3.5.1.4), encoded by ECTW09098_RS23705.

Beta-alanine metabolism
- 4-Aminobutanal + Water + Nicotinamide adenine dinucleotide -> 4-Aminobutanoate + 2 proton + Nicotinamide adenine dinucleotide - reduced in the cytosol. Aminobutyraldehyde Dehydrogenase (EC 1.2.1.-, 1.2.1.19, 1.2.1.3), encoded by ECTW09098_RS15910.
- L-aspartate + proton -> beta-alanine + Carbon dioxide in the cytosol. Aspartate 1-Decarboxylase (EC 4.1.1.11, 4.1.1.15), encoded by 1005519.3.288.peg.

Transport, extracellular
- Benzamide [extracellular space] <-> Benzamide [periplasm]. Benzamide diffusion extracellular to periplasm, no gene assigned.

Biosynthesis of siderophore group nonribosomal peptides
- Water + Isochorismate -> 2,3-Dihydro-2,3-dihydroxybenzoate + Pyruvate in the cytosol. isochorismatase (EC 3.3.2.1), encoded by ECTW09098_RS21895.
- 2,3-Dihydro-2,3-dihydroxybenzoate + Nicotinamide adenine dinucleotide <-> 2,3-Dihydroxybenzoate + proton + Nicotinamide adenine dinucleotide - reduced in the cytosol. 2,3-dihydro-2,3-dihydroxybenzoate dehydrogenase (EC 1.3.1.28), encoded by ECTW09098_RS21890.

Nucleotide sugar metabolism
- dTTP + D-Glucose 1-phosphate + proton -> dTDP-glucose(2-) + Diphosphate in the cytosol. Glucose-1-Phosphate Thymidylyltransferase (EC 2.7.7.24), encoded by ECTW09098_RS03270.
- dTDP-glucose(2-) -> dTDP-4-dehydro-6-deoxy-alpha-D-glucose(2-) + Water in the cytosol. DTDPglucose 4, 6-Dehydratase (EC 4.2.1.46), encoded by ECTW09098_RS03275.

Heparan sulfate degradation
- Water + Lactulose -> D-Fructose + D-Galactose in the cytosol. B-galactosidase (Lactulose), encoded by 1005519.3.3913_12.peg or 1005519.3.543_12.peg.

tRNA Charging
- L-Glutamyl-tRNA(Glu) + proton + Nicotinamide adenine dinucleotide phosphate - reduced -> L-Glutamate 1-semialdehyde + Nicotinamide adenine dinucleotide phosphate + tRNA (Glu) in the cytosol. glutamyl-tRNA reductase (EC 1.2.1.70), encoded by ECTW09098_RS17305.
- ATP + L-glutamate + tRNA (Glu) -> AMP + L-Glutamyl-tRNA(Glu) + Diphosphate in the cytosol. Glutamyl-tRNA synthetase (EC 6.1.1.17), encoded by ECTW09098_RS10210.

Miscellaneous
- Carbon dioxide + Water <-> proton + Bicarbonate in the cytosol. Carboxylic Acid Dissociation (EC 4.2.1.1), encoded by ECTW09098_RS23095 or ECTW09098_RS24320.

Squalene and cholesterol synthesis
- Isopentenyl diphosphate <-> Dimethylallyl diphosphate in the cytosol. Isopentenyl-Diphosphate D-Isomerase (EC 5.3.3.2), encoded by ECTW09098_RS07970.

Oxidative phosphorylation
- Water + Diphosphate -> proton + 2 hydrogenphosphate in the cytosol. Inorganic Diphosphatase (EC 3.6.1.1), encoded by ECTW09098_RS01020.

Lipoate metabolism
- ATP + Lipoate <-> lipoyl-AMP(1-) + Diphosphate in the cytosol. RE1944 (EC 2.3.1.65), encoded by ECTW09098_RS32255.

Selenoamino acid metabolism
- ATP + Water + Selenide -> AMP + hydrogenphosphate + Selenophosphate in the cytosol. Selenophosphate Synthase (EC 2.7.9.3), encoded by ECTW09098_RS14150.

Naphthalene degradation
- Naphthyl-2-methyl-succinic acid + Succinyl-CoA <-> Naphthyl-2-methyl-succinyl-CoA + Succinate in the cytosol. Acetyl-CoA:acetoacetyl-CoA transferase, alpha subunit (EC 2.8.3.8) (EC 2.8.3.-), encoded by ECTW09098_RS14485 and ECTW09098_RS14485.